Fatty acid biosynthesis in Salmonella pullorum (strain RKS5078 / SGSC2294)
Subsystem of Path2Models BMID000000140979, a genome-scale metabolic model of Salmonella pullorum (strain RKS5078 / SGSC2294). It holds 43 reactions and 13 genes.
The model assigns no subsystems; reactions are grouped by the KEGG pathway of their KEGG reaction, so a group may be only a fragment of its pathway. Arrows are two-way because the pipeline did not curate directions.

reaction | equation | compartment | EC | gene rule | PMID
MNXR1839_i: R07765 | H(+) + NADH(2-) + (2E)-Octadecenoyl-[acp] <-> Octadecanoyl-[acyl-carrier protein] + NAD(+) | intracellular | 1.3.1.93 | SPUL_1509 | -
MNXR1835_i: Hexadecanoyl-[acyl-carrier protein]:malonyl-CoA C-acyltransferase(decarboxylating, oxoacyl- and enoyl-reducing) | H(+) + NADH(2-) + trans-Hexadec-2-enoyl-[acp] <-> NAD(+) + palmitoyl-[acyl-carrier protein] | intracellular | 1.3.1.9, 2.3.1.86 | SPUL_1509 | -
MNXR36453_i: R07762 | CO(2) + 3-Oxostearoyl-[acp] + holo-[acyl-carrier protein] <-> carboxyacetyl-[acyl-carrier protein] + palmitoyl-[acyl-carrier protein] | intracellular | 2.3.1.179, 2.3.1.199, 2.3.1.41 | SPUL_0998 or SPUL_0506 | -
MNXR1836_i: Hexadecanoyl-[acyl-carrier protein:malonyl-CoA C-acyltransferase(decarboxylating, oxoacyl- and enoyl-reducing and thioester-hydrolysing) | H(+) + trans-Hexadec-2-enoyl-[acp] + NADPH <-> NADP(+) + palmitoyl-[acyl-carrier protein] | intracellular | 1.3.1.10, 2.3.1.85 | SPUL_1509 | -
MNXR192_i: R07763 | H(+) + 3-Oxostearoyl-[acp] + NADPH <-> 3-Hydroxyoctadecanoyl-[acp] + NADP(+) | intracellular | 1.1.1.100 | SPUL_0996 | -
MNXR148_i: R07764 | H2O + (2E)-Octadecenoyl-[acp] <-> 3-Hydroxyoctadecanoyl-[acp] | intracellular | 4.2.1.134 | SPUL_0247 | -
MNXR190_i: (3R)-3-Hydroxypalmitoyl-[acyl-carrier-protein]:NADP+ oxidoreductase | H(+) + 3-oxopalmitoyl-[acyl-carrier protein] + NADPH <-> (3R)-3-Hydroxypalmitoyl-[acyl-carrier protein] + NADP(+) | intracellular | 1.1.1.100, 2.3.1.85, 2.3.1.86 | SPUL_0996 | -
MNXR146_i: (3R)-3-Hydroxypalmitoyl-[acyl-carrier-protein] hydro-lyase | H2O + trans-Hexadec-2-enoyl-[acp] <-> (3R)-3-Hydroxypalmitoyl-[acyl-carrier protein] | intracellular | 2.3.1.85, 2.3.1.86, 4.2.1.59, 4.2.1.61 | SPUL_0247 or SPUL_1988 | -
MNXR188_i: (3R)-3-Hydroxytetradecanoyl-[acyl-carrier-protein]:NADP+ oxidoreductase | H(+) + 3-Oxotetradecanoyl-[acp] + NADPH <-> (3R)-3-Hydroxytetradecanoyl-[acyl-carrier protein] + NADP(+) | intracellular | 1.1.1.100, 2.3.1.85, 2.3.1.86 | SPUL_0996 | -
MNXR144_i: (3R)-3-Hydroxypalmitoyl-[acyl-carrier-protein] hydro-lyase | H2O + trans-Tetradec-2-enoyl-[acp] <-> (3R)-3-Hydroxytetradecanoyl-[acyl-carrier protein] | intracellular | 2.3.1.85, 2.3.1.86, 4.2.1.59, 4.2.1.61 | SPUL_0247 or SPUL_1988 | -
MNXR186_i: (3R)-3-Hydroxydodecanoyl-[acyl-carrier-protein]:NADP+ oxidoreductase | H(+) + 3-Oxododecanoyl-[acp] + NADPH <-> (R)-3-Hydroxydodecanoyl-[acp] + NADP(+) | intracellular | 1.1.1.100, 2.3.1.85, 2.3.1.86 | SPUL_0996 | -
MNXR142_i: (3R)-3-Hydroxybutanoyl-[acyl-carrier-protein] hydro-lyase | H2O + trans-Dodec-2-enoyl-[acp] <-> (R)-3-Hydroxydodecanoyl-[acp] | intracellular | 2.3.1.85, 2.3.1.86, 4.2.1.58, 4.2.1.59, 4.2.1.60, 4.2.1.61 | SPUL_0247 or SPUL_1988 | -
MNXR185_i: (3R)-3-Hydroxydecanoyl-[acyl-carrier-protein]:NADP+ oxidoreductase | H(+) + 3-Oxodecanoyl-[acp] + NADPH <-> (3R)-3-Hydroxydecanoyl-[acyl-carrier protein] + NADP(+) | intracellular | 1.1.1.100, 2.3.1.85, 2.3.1.86 | SPUL_0996 | -
MNXR141_i: (3R)-3-Hydroxybutanoyl-[acyl-carrier-protein] hydro-lyase | H2O + trans-Dec-2-enoyl-[acp] <-> (3R)-3-Hydroxydecanoyl-[acyl-carrier protein] | intracellular | 2.3.1.85, 2.3.1.86, 4.2.1.58, 4.2.1.59, 4.2.1.60, 4.2.1.61 | SPUL_0247 or SPUL_1988 | -
MNXR196_i: (3R)-3-Hydroxyoctanoyl-[acyl-carrier-protein]:NADP+ oxidoreductase | H(+) + 3-Oxooctanoyl-[acp] + NADPH <-> (3R)-3-Hydroxyoctanoyl-[acyl-carrier protein] + NADP(+) | intracellular | 1.1.1.100, 2.3.1.85, 2.3.1.86 | SPUL_0996 | -
MNXR152_i: (3R)-3-Hydroxybutanoyl-[acyl-carrier-protein] hydro-lyase | H2O + trans-Oct-2-enoyl-[acp] <-> (3R)-3-Hydroxyoctanoyl-[acyl-carrier protein] | intracellular | 2.3.1.85, 2.3.1.86, 4.2.1.58, 4.2.1.59, 4.2.1.61 | SPUL_0247 or SPUL_1988 | -
MNXR195_i: (3R)-3-Hydroxyhexanoyl-[acyl-carrier-protein]:NADP+ oxidoreductase | H(+) + 3-Oxohexanoyl-[acp] + NADPH <-> (R)-3-Hydroxyhexanoyl-[acp] + NADP(+) | intracellular | 1.1.1.100, 2.3.1.85, 2.3.1.86 | SPUL_0996 | -
MNXR151_i: (3R)-3-Hydroxybutanoyl-[acyl-carrier-protein] hydro-lyase | H2O + trans-Hex-2-enoyl-[acp] <-> (R)-3-Hydroxyhexanoyl-[acp] | intracellular | 2.3.1.85, 2.3.1.86, 4.2.1.58, 4.2.1.59 | SPUL_0247 or SPUL_1988 | -
MNXR15709_i: (3R)-3-Hydroxybutanoyl-[acyl-carrier protein]:NADP+ oxidoreductase | H(+) + acetoacetyl-[acyl-carrier protein] + NADPH <-> NADP(+) + (3R)-3-Hydroxybutanoyl-[acyl-carrier protein] | intracellular | 1.1.1.100, 2.3.1.85, 2.3.1.86 | SPUL_0996 | -
MNXR7646_i: (3R)-3-Hydroxybutanoyl-[acyl-carrier-protein] hydro-lyase | H2O + But-2-enoyl-[acyl-carrier protein] <-> (3R)-3-Hydroxybutanoyl-[acyl-carrier protein] | intracellular | 4.2.1.58, 4.2.1.59 | SPUL_0247 or SPUL_1988 | -
MNXR1832_i: Tetradecanoyl-[acyl-carrier protein]:malonyl-CoA C-acyltransferase(decarboxylating, oxoacyl- and enoyl-reducing and thioester-hydrolysing) | H(+) + trans-Tetradec-2-enoyl-[acp] + NADPH <-> NADP(+) + myristoyl-[acyl-carrier protein] | intracellular | 1.3.1.10, 2.3.1.85 | SPUL_1509 | -
MNXR36129_i: Tetradecanoyl-[acyl-carrier protein]:malonyl-[acyl-carrier-protein] C-acyltransferase (decarboxylating) | CO(2) + 3-oxopalmitoyl-[acyl-carrier protein] + holo-[acyl-carrier protein] <-> carboxyacetyl-[acyl-carrier protein] + myristoyl-[acyl-carrier protein] | intracellular | 2.3.1.179, 2.3.1.180, 2.3.1.41, 2.3.1.85, 2.3.1.86 | SPUL_0998 or SPUL_0506 | -
MNXR36022_i: Acyl-[acyl-carrier-protein]:malonyl-[acyl-carrier-protein] C-acyltransferase (decarboxylating) | acetyl-[acyl-carrier protein] + carboxyacetyl-[acyl-carrier protein] <-> acetoacetyl-[acyl-carrier protein] + CO(2) + holo-[acyl-carrier protein] | intracellular | 2.3.1.179, 2.3.1.180, 2.3.1.41, 2.3.1.85, 2.3.1.86 | SPUL_0994 or SPUL_0506 or SPUL_0998 | -
MNXR35617_i: acetyl-CoA:[acyl-carrier-protein] S-acetyltransferase | CoA + acetyl-[acyl-carrier protein] <-> acetyl-CoA(4-) + holo-[acyl-carrier protein] | intracellular | 2.3.1.179, 2.3.1.180, 2.3.1.38, 2.3.1.41, 2.3.1.85, 2.3.1.86 | SPUL_0994 | -
MNXR54913_i: dodecanoyl-[acyl-carrier-protein]:malonyl-[acyl-carrier-protein] C-acyltransferase (decarboxylating) | CO(2) + 3-Oxotetradecanoyl-[acp] + holo-[acyl-carrier protein] <-> carboxyacetyl-[acyl-carrier protein] + a dodecanoyl-[acp] | intracellular | 2.3.1.179, 2.3.1.180, 2.3.1.41, 2.3.1.85, 2.3.1.86 | SPUL_0998 or SPUL_0506 | -
MNXR55308_i: Dodecanoyl-[acyl-carrier protein]:malonyl-CoA C-acyltransferase(decarboxylating, oxoacyl- and enoyl-reducing) | H(+) + NADH(2-) + trans-Dodec-2-enoyl-[acp] <-> a dodecanoyl-[acp] + NAD(+) | intracellular | 1.3.1.9, 2.3.1.86 | SPUL_1509 | -
MNXR55309_i: Dodecanoyl-[acyl-carrier protein]: malonyl-CoA C-acyltransferase(decarboxylating, oxoacyl- and enoyl-reducing and thioester-hydrolysing) | H(+) + trans-Dodec-2-enoyl-[acp] + NADPH <-> NADP(+) + a dodecanoyl-[acp] | intracellular | 1.3.1.10, 2.3.1.85 | SPUL_1509 | -
MNXR1826_i: Decanoyl-[acyl-carrier protein]:malonyl-CoA C-acyltransferase(decarboxylating, oxoacyl- and enoyl-reducing and thioester-hydrolysing) | H(+) + trans-Dec-2-enoyl-[acp] + NADPH <-> decanoyl-[acyl-carrier protein] + NADP(+) | intracellular | 1.3.1.10, 2.3.1.85 | SPUL_1509 | -
MNXR36128_i: Decanoyl-[acyl-carrier protein]:malonyl-[acyl-carrier-protein] C-acyltransferase (decarboxylating) | CO(2) + 3-Oxododecanoyl-[acp] + holo-[acyl-carrier protein] <-> decanoyl-[acyl-carrier protein] + carboxyacetyl-[acyl-carrier protein] | intracellular | 2.3.1.179, 2.3.1.180, 2.3.1.41, 2.3.1.85, 2.3.1.86 | SPUL_0998 or SPUL_0506 | -
MNXR1825_i: Decanoyl-[acyl-carrier protein]:malonyl-CoA C-acyltransferase(decarboxylating, oxoacyl- and enoyl-reducing) | H(+) + NADH(2-) + trans-Dec-2-enoyl-[acp] <-> decanoyl-[acyl-carrier protein] + NAD(+) | intracellular | 1.3.1.9, 2.3.1.86 | SPUL_1509 | -
MNXR1831_i: Tetradecanoyl-[acyl-carrier protein]:malonyl-CoA C-acyltransferase(decarboxylating, oxoacyl- and enoyl-reducing) | H(+) + NADH(2-) + trans-Tetradec-2-enoyl-[acp] <-> myristoyl-[acyl-carrier protein] + NAD(+) | intracellular | 1.3.1.9, 2.3.1.86 | SPUL_1509 | -
MNXR1847_i: Octanoyl-[acyl-carrier protein]:malonyl-CoA C-acyltransferase(decarboxylating, oxoacyl- and enoyl-reducing) | H(+) + NADH(2-) + trans-Oct-2-enoyl-[acp] <-> NAD(+) + octanoyl-[acyl-carrier protein] | intracellular | 1.3.1.9, 2.3.1.86 | SPUL_1509 | -
MNXR1845_i: Hexanoyl-[acyl-carrier protein]:malonyl-CoA C-acyltransferase(decarboxylating, oxoacyl- and enoyl-reducing) | H(+) + NADH(2-) + trans-Hex-2-enoyl-[acp] <-> Hexanoyl-[acp] + NAD(+) | intracellular | 1.3.1.9, 2.3.1.86 | SPUL_1509 | -
MNXR36126_i: hexanoyl-[acyl-carrier protein]:malonyl-[acyl-carrier-protein] C-acyltransferase (decarboxylating) | CO(2) + 3-Oxooctanoyl-[acp] + holo-[acyl-carrier protein] <-> carboxyacetyl-[acyl-carrier protein] + Hexanoyl-[acp] | intracellular | 2.3.1.179, 2.3.1.180, 2.3.1.41, 2.3.1.85, 2.3.1.86 | SPUL_0998 or SPUL_0506 | -
MNXR1846_i: Hexanoyl-[acyl-carrier protein]:oxoacyl- and enoyl-reducing and thioester-hydrolysing) | H(+) + trans-Hex-2-enoyl-[acp] + NADPH <-> Hexanoyl-[acp] + NADP(+) | intracellular | 1.3.1.10, 2.3.1.85 | SPUL_1509 | -
MNXR1848_i: Octanoyl-[acyl-carrier protein]:malonyl-CoA C-acyltransferase(decarboxylating, oxoacyl- and enoyl-reducing and thioester-hydrolysing) | H(+) + trans-Oct-2-enoyl-[acp] + NADPH <-> NADP(+) + octanoyl-[acyl-carrier protein] | intracellular | 1.3.1.10, 2.3.1.85 | SPUL_1509 | -
MNXR1844_i: Butyryl-[acyl-carrier protein]:malonyl-CoA C-acyltransferase(decarboxylating, oxoacyl- and enoyl-reducing and thioester-hydrolysing) | H(+) + But-2-enoyl-[acyl-carrier protein] + NADPH <-> Butyryl-[acp] + NADP(+) | intracellular | 1.3.1.10 | SPUL_1509 | -
MNXR36125_i: butyryl-[acyl-carrier protein]:malonyl-[acyl-carrier-protein] C-acyltransferase (decarboxylating) | CO(2) + 3-Oxohexanoyl-[acp] + holo-[acyl-carrier protein] <-> carboxyacetyl-[acyl-carrier protein] + Butyryl-[acp] | intracellular | 2.3.1.179, 2.3.1.180, 2.3.1.41, 2.3.1.85, 2.3.1.86 | SPUL_0998 or SPUL_0506 | -
MNXR1843_i: Butyryl-[acyl-carrier protein]:malonyl-CoA C-acyltransferase(decarboxylating, oxoacyl- and enoyl-reducing) | H(+) + NADH(2-) + But-2-enoyl-[acyl-carrier protein] <-> Butyryl-[acp] + NAD(+) | intracellular | 1.3.1.9, 2.3.1.86 | SPUL_1509 | -
MNXR36127_i: Octanoyl-[acyl-carrier protein]:malonyl-[acyl-carrier-protein] C-acyltransferase (decarboxylating) | CO(2) + 3-Oxodecanoyl-[acp] + holo-[acyl-carrier protein] <-> carboxyacetyl-[acyl-carrier protein] + octanoyl-[acyl-carrier protein] | intracellular | 2.3.1.179, 2.3.1.180, 2.3.1.41, 2.3.1.85, 2.3.1.86 | SPUL_0998 or SPUL_0506 | -
MNXR35619_i: Malonyl-CoA:[acyl-carrier-protein] S-malonyltransferase | CoA + carboxyacetyl-[acyl-carrier protein] <-> malonyl-CoA(5-) + holo-[acyl-carrier protein] | intracellular | 2.3.1.0, 2.3.1.39, 2.3.1.85, 2.3.1.86 | SPUL_0995 | -
MNXR358_i: Acetyl-CoA:carbon-dioxide ligase (ADP-forming) | H(+) + malonyl-CoA(5-) + ADP + phosphate <-> acetyl-CoA(4-) + ATP + bicarbonate | intracellular | 6.4.1.2 | SPUL_0252 or SPUL_3389 or SPUL_3390 | -
MNXR2003_i: Palmitate:CoA ligase (AMP-forming) | diphosphate(3-) + AMP + palmitoyl-CoA <-> palmitate + CoA + ATP | intracellular | 6.2.1.12, 6.2.1.3 | SPUL_1635 or MetaCyc_GH9O_1395_MONOMER | -

Genes: SPUL_1509, SPUL_0247, SPUL_0998, SPUL_0506, SPUL_0996, SPUL_0994, SPUL_1988, SPUL_0995, SPUL_1635, MetaCyc_GH9O_1395_MONOMER, SPUL_0252, SPUL_3389, SPUL_3390